One subsystem of Path2Models BMID000000140402, a genome-scale metabolic model of Clostridium sticklandii (strain ATCC 12662 / DSM 519 / JCM 1433 / NCIB 10654): 2 reactions and 4 genes.
The model assigns no subsystems; reactions are grouped by the KEGG pathway of their KEGG reaction, so a group may be only a fragment of its pathway. Arrows are two-way because the pipeline did not curate directions.

1. dTDPglucose 4,6-hydro-lyase, EC 4.2.1.46
   H2O + dTDP-4-dehydro-6-deoxy-alpha-D-glucose <-> dTDP-alpha-D-glucose  (intracellular)
   Genes: CLOST_0435 or MetaCyc_GJE9_448_MONOMER

2. dTTP:alpha-D-glucose-1-phosphate thymidylyltransferase, EC 2.7.7.24, 2.7.7.33
   H(+) + diphosphate(3-) + dTDP-alpha-D-glucose <-> H(+) + dTTP(3-) + alpha-D-glucose 1-phosphate(2-)  (intracellular)
   Genes: CLOST_0409 or MetaCyc_GJE9_420_MONOMER

Subsystem: Polyketide sugar unit biosynthesis